output (mishakula-group/BioEMMA_article): oleandomycin activation/inactivation
Organism: an organism or community that the file does not name
3 reactions and 12 genes.

1. ATP phosphohydrolase (protein-secreting) (rxn00062_c0), EC 7.6.2.2
   H2O + ATP => Phosphate + H+ + ADP  (cytosol)
   Genes: BJKHBEAE_02041 or BJKHBEAE_00548 or BJKHBEAE_01285 or BJKHBEAE_01399 or BJKHBEAE_01718 or BJKHBEAE_02882 or BJKHBEAE_03914 or BJKHBEAE_03972 or BJKHBEAE_04343

2. xenobiotic-transporting ATPase (rxn05641_c0), EC 7.6.2.2
   H2O [cytosol] + ATP [cytosol] + Puromycin [cytosol] => Phosphate [cytosol] + H+ [cytosol] + ADP [cytosol] + Puromycin [extracellular space]
   Genes: BJKHBEAE_00489 or BJKHBEAE_02514 or BJKHBEAE_02515

3. Clavulanate-exporting ATPase (rxn18865_c0), EC 7.6.2.2
   H2O [cytosol] + ATP [cytosol] + Clavulanate [cytosol] => Phosphate [cytosol] + H+ [cytosol] + ADP [cytosol] + Clavulanate [extracellular space]
   Genes: BJKHBEAE_00489 or BJKHBEAE_02514 or BJKHBEAE_02515